Reactions with no subsystem in Escherichia coli (genome 562.46728) (part 4 of 4)
Subsystem of BiGGr 562_46728, a genome-scale metabolic model of Escherichia coli (genome 562.46728). It holds 579 reactions and 254 genes.

reaction | equation | compartment | EC | gene rule | PMID
Phospholipase A2 (phosphatidate, n-C18:1) (periplasm) | H2O + 1,2-dioctadec-11-enoyl-sn-glycerol 3-phosphate → 1-octadec-11-enoyl-sn-glycerol 3-phosphate + hydron + oleate | periplasm | - | OHIPCCOO_05284 | -
Lysophospholipase L1 (2-acylglycerophosphotidate, n-C18:1) (periplasm) | 1-octadec-11-enoyl-sn-glycerol 3-phosphate + H2O → sn-glycerol 3-phosphate(2-) + hydron + oleate | periplasm | - | OHIPCCOO_04038 | -
Phosphatidate phosphatase (periplasmic, n-C18:1) | H2O + 1,2-dioctadec-11-enoyl-sn-glycerol 3-phosphate → 1,2-di-[(11Z)-octadecenoyl]glycerol + phosphate | periplasm | - | OHIPCCOO_02889 | -
Phospholipase A1 (phosphatidylglycerol, n-C18:1) (periplasm) | H2O + Phosphatidylglycerol (dioctadec-11-enoyl, n-C18:1) → 2-Acyl-sn-glycero-3-phosphoglycerol (n-C18:1) + hydron + oleate | periplasm | - | OHIPCCOO_05284 | -
Phospholipase A2 (phosphatidylglycerol, n-C18:1) (periplasm) | H2O + Phosphatidylglycerol (dioctadec-11-enoyl, n-C18:1) → 1-Acyl-sn-glycero-3-phosphoglycerol (n-C18:1) + hydron + oleate | periplasm | - | OHIPCCOO_05284 | -
Lysophospholipase L1 (2-acylglycerophosphoglycerol, n-C18:1) (periplasm) | 1-Acyl-sn-glycero-3-phosphoglycerol (n-C18:1) + H2O → sn-glycero-3-phosphoglycerol(1-) + hydron + oleate | periplasm | - | OHIPCCOO_04038 | -
Cardiolipin synthase (periplasmic, n-C12:0) | 2 Phosphatidylglycerol (didodecanoyl, n-C12:0) ⇌ Cardiolipin (tetradodecanoyl, n-C12:0) + glycerol | periplasm | - | OHIPCCOO_03718 or OHIPCCOO_02983 | -
Cardiolipin hydrolase (periplasm, n-C12:0) | Cardiolipin (tetradodecanoyl, n-C12:0) + H2O → hydron + 1,2-didodecanoyl-sn-glycerol 3-phosphate + Phosphatidylglycerol (didodecanoyl, n-C12:0) | periplasm | - | - | -
Phosphatidate phosphatase (periplasmic, n-C12:0) | H2O + 1,2-didodecanoyl-sn-glycerol 3-phosphate → 1,2-dilauroyl-sn-glycerol + phosphate | periplasm | - | OHIPCCOO_02889 | -
Phospholipase A2 (phosphatidate, n-C12:0) (periplasm) | H2O + 1,2-didodecanoyl-sn-glycerol 3-phosphate → 1-lauroyl-sn-glycerol 3-phosphate(2-) + dodecanoate + hydron | periplasm | - | OHIPCCOO_05284 | -
Phospholipase A1 (phosphatidate, n-C12:0) (periplasm) | H2O + 1,2-didodecanoyl-sn-glycerol 3-phosphate → 2-dodecanoyl-sn-glycerol 3-phosphate + dodecanoate | periplasm | - | OHIPCCOO_05284 | -
Phospholipase A1 (phosphatidylglycerol, n-C12:0) (periplasm) | H2O + Phosphatidylglycerol (didodecanoyl, n-C12:0) → 2-Acyl-sn-glycero-3-phosphoglycerol (n-C12:0) + dodecanoate + hydron | periplasm | - | OHIPCCOO_05284 | -
Phospholipase A2 (phosphatidylglycerol, n-C12:0) (periplasm) | H2O + Phosphatidylglycerol (didodecanoyl, n-C12:0) → 1-Acyl-sn-glycero-3-phosphoglycerol (n-C12:0) + dodecanoate + hydron | periplasm | - | OHIPCCOO_05284 | -
Lysophospholipase L1 (2-acylglycerophosphoglycerol, n-C12:0) (periplasm) | 1-Acyl-sn-glycero-3-phosphoglycerol (n-C12:0) + H2O → dodecanoate + sn-glycero-3-phosphoglycerol(1-) + hydron | periplasm | - | OHIPCCOO_04038 | -
Cardiolipin synthase (periplasmic, n-C16:0) | 2 Phosphatidylglycerol (dihexadecanoyl, n-C16:0) ⇌ Cardiolipin (tetrahexadecanoyl, n-C16:0) + glycerol | periplasm | - | OHIPCCOO_03718 or OHIPCCOO_02983 | -
Cardiolipin hydrolase (periplasm, n-C16:0) | Cardiolipin (tetrahexadecanoyl, n-C16:0) + H2O → hydron + 1,2-dihexadecanoyl-sn-glycerol-3-phosphate(2-) + Phosphatidylglycerol (dihexadecanoyl, n-C16:0) | periplasm | - | - | -
Apolipoprotein N-acyltransferase (phosphatidylglycerol, periplasm) | Applipoprotein + Phosphatidylglycerol (dihexadecanoyl, n-C16:0) → 2-Acyl-sn-glycero-3-phosphoglycerol (n-C16:0) + Lipoprotein | periplasm | - | OHIPCCOO_02407 and OHIPCCOO_03896 | -
Phospholipase A2 (phosphatidylglycerol, n-C16:0) (periplasm) | H2O + Phosphatidylglycerol (dihexadecanoyl, n-C16:0) → 1-hexadecanoyl-sn-glycero-3-phospho-(1'-sn-glycerol)(1-) + hydron + hexadecanoate | periplasm | - | OHIPCCOO_05284 | -
Phospholipase A1 (phosphatidylglycerol, n-C16:0) (periplasm) | H2O + Phosphatidylglycerol (dihexadecanoyl, n-C16:0) → 2-Acyl-sn-glycero-3-phosphoglycerol (n-C16:0) + hydron + hexadecanoate | periplasm | - | OHIPCCOO_05284 | -
Phospholipase A1 (phosphatidate, n-C16:0) (periplasm) | H2O + 1,2-dihexadecanoyl-sn-glycerol-3-phosphate(2-) → 2-hexadecanoyl-sn-glycerol 3-phosphate + hexadecanoate | periplasm | - | OHIPCCOO_05284 | -
Cardiolipin synthase (periplasmic, n-C16:1) | 2 Phosphatidylglycerol (dihexadec-9-enoyl, n-C16:1) ⇌ Cardiolipin (tetrahexadec-9-enoyl, n-C16:1) + glycerol | periplasm | - | OHIPCCOO_02983 or OHIPCCOO_03718 | -
Cardiolipin hydrolase (periplasm, n-C16:1) | Cardiolipin (tetrahexadec-9-enoyl, n-C16:1) + H2O → hydron + 1,2-dihexadec-9-enoyl-sn-glycerol 3-phosphate + Phosphatidylglycerol (dihexadec-9-enoyl, n-C16:1) | periplasm | - | - | -
Phosphatidate phosphatase (periplasmic, n-C16:1) | H2O + 1,2-dihexadec-9-enoyl-sn-glycerol 3-phosphate → 1,2-di-palmitoleoyl-2-sn-glycerol + phosphate | periplasm | - | OHIPCCOO_02889 | -
Phospholipase A2 (phosphatidate, n-C16:1) (periplasm) | H2O + 1,2-dihexadec-9-enoyl-sn-glycerol 3-phosphate → 1-hexadec-9-enoyl-sn-glycerol 3-phosphate + hydron + palmitoleate | periplasm | - | OHIPCCOO_05284 | -
Lysophospholipase L1 (2-acylglycerophosphotidate, n-C16:1) (periplasm) | 1-hexadec-9-enoyl-sn-glycerol 3-phosphate + H2O → sn-glycerol 3-phosphate(2-) + hydron + palmitoleate | periplasm | - | OHIPCCOO_04038 | -
Phospholipase A1 (phosphatidate, n-C16:1) (periplasm) | H2O + 1,2-dihexadec-9-enoyl-sn-glycerol 3-phosphate → 2-hexadec-9-enoyl-sn-glycerol 3-phosphate + palmitoleate | periplasm | - | OHIPCCOO_05284 | -
Phospholipase A1 (phosphatidylglycerol, n-C16:1) (periplasm) | H2O + Phosphatidylglycerol (dihexadec-9-enoyl, n-C16:1) → 2-Acyl-sn-glycero-3-phosphoglycerol (n-C16:1) + hydron + palmitoleate | periplasm | - | OHIPCCOO_05284 | -
Phospholipase A2 (phosphatidylglycerol, n-C16:1) (periplasm) | H2O + Phosphatidylglycerol (dihexadec-9-enoyl, n-C16:1) → 1-Acyl-sn-glycero-3-phosphoglycerol (n-C16:1) + hydron + palmitoleate | periplasm | - | OHIPCCOO_05284 | -
Lysophospholipase L1 (2-acylglycerophosphoglycerol, n-C16:1) (periplasm) | 1-Acyl-sn-glycero-3-phosphoglycerol (n-C16:1) + H2O → sn-glycero-3-phosphoglycerol(1-) + hydron + palmitoleate | periplasm | - | OHIPCCOO_04038 | -
Cardiolipin synthase (periplasmic, n-C14:1) | 2 Phosphatidylglycerol (ditetradec-7-enoyl, n-C14:1) ⇌ Cardiolipin (tetratetradec-7-enoyl, n-C14:1) + glycerol | periplasm | - | OHIPCCOO_02983 or OHIPCCOO_03718 | -
Cardiolipin hydrolase (periplasm, n-C14:1) | Cardiolipin (tetratetradec-7-enoyl, n-C14:1) + H2O → hydron + 1,2-ditetradec-7-enoyl-sn-glycerol 3-phosphate + Phosphatidylglycerol (ditetradec-7-enoyl, n-C14:1) | periplasm | - | - | -
Phosphatidate phosphatase (periplasmic, n-C14:1) | H2O + 1,2-ditetradec-7-enoyl-sn-glycerol 3-phosphate → 1,2-di-(7Z-tetradecenoyl)-sn-glycerol + phosphate | periplasm | - | OHIPCCOO_02889 | -
Phospholipase A2 (phosphatidate, n-C14:1) (periplasm) | H2O + 1,2-ditetradec-7-enoyl-sn-glycerol 3-phosphate → 1-tetradec-7-enoyl-sn-glycerol 3-phosphate + hydron + myristoleate | periplasm | - | OHIPCCOO_05284 | -
Lysophospholipase L1 (2-acylglycerophosphotidate, n-C14:1) (periplasm) | 1-tetradec-7-enoyl-sn-glycerol 3-phosphate + H2O → sn-glycerol 3-phosphate(2-) + hydron + myristoleate | periplasm | - | OHIPCCOO_04038 | -
Phospholipase A1 (phosphatidate, n-C14:1) (periplasm) | H2O + 1,2-ditetradec-7-enoyl-sn-glycerol 3-phosphate → 2-tetradec-7-enoyl-sn-glycerol 3-phosphate + myristoleate | periplasm | - | OHIPCCOO_05284 | -
Phospholipase A1 (phosphatidylglycerol, n-C14:1) (periplasm) | H2O + Phosphatidylglycerol (ditetradec-7-enoyl, n-C14:1) → 2-Acyl-sn-glycero-3-phosphoglycerol (n-C14:1) + hydron + myristoleate | periplasm | - | OHIPCCOO_05284 | -
Phospholipase A2 (phosphatidylglycerol, n-C14:1) (periplasm) | H2O + Phosphatidylglycerol (ditetradec-7-enoyl, n-C14:1) → 1-Acyl-sn-glycero-3-phosphoglycerol (n-C14:1) + hydron + myristoleate | periplasm | - | OHIPCCOO_05284 | -
Lysophospholipase L1 (2-acylglycerophosphoglycerol, n-C14:1) (periplasm) | 1-Acyl-sn-glycero-3-phosphoglycerol (n-C14:1) + H2O → sn-glycero-3-phosphoglycerol(1-) + hydron + myristoleate | periplasm | - | OHIPCCOO_04038 | -
Phosphatidylglycerol phosphate phosphatase (periplasm, n-C14:1) | H2O + Phosphatidylglycerophosphate (ditetradec-7-enoyl, n-C14:1) → Phosphatidylglycerol (ditetradec-7-enoyl, n-C14:1) + phosphate | periplasm | - | OHIPCCOO_04124 or OHIPCCOO_02889 | -
Phosphatidylglycerol phosphate phosphatase (periplasm, n-C16:0) | H2O + Phosphatidylglycerophosphate (dihexadecanoyl, n-C16:0) → Phosphatidylglycerol (dihexadecanoyl, n-C16:0) + phosphate | periplasm | - | OHIPCCOO_04124 or OHIPCCOO_02889 | -
Phosphatidylglycerol phosphate phosphatase (periplasm, n-C18:0) | H2O + Phosphatidylglycerophosphate (dioctadecanoyl, n-C18:0) → Phosphatidylglycerol (dioctadecanoyl, n-C18:0) + phosphate | periplasm | - | OHIPCCOO_04124 or OHIPCCOO_02889 | -
Lysophospholipase L2 (2-acylglycerophosphotidate, n-C14:1) | 2-tetradec-7-enoyl-sn-glycerol 3-phosphate + H2O → sn-glycerol 3-phosphate(2-) + 2 hydron + myristoleate | cytosol | - | OHIPCCOO_05280 | -
Phosphatidylglycerol synthase (n-C16:0) | CDP-dipalmitoyl-sn-glycerol(2-) + sn-glycerol 3-phosphate(2-) → cytidine 5'-monophosphate(2-) + hydron + Phosphatidylglycerophosphate (dihexadecanoyl, n-C16:0) | cytosol | - | OHIPCCOO_02138 | -
Phosphatidylglycerol phosphate phosphatase (n-C16:0) | H2O + Phosphatidylglycerophosphate (dihexadecanoyl, n-C16:0) → Phosphatidylglycerol (dihexadecanoyl, n-C16:0) + phosphate | cytosol | - | OHIPCCOO_04124 or OHIPCCOO_02889 | -
Murein crosslinking transpeptidase 1A:(A2pm->D-ala) (periplasm) | Two linked disacharide pentapeptide murein units (uncrosslinked, middle of chain) → D-alanine + Two disacharide linked murein units, pentapeptide crosslinked tetrapeptide (A2pm->D-ala) (middle of chain) | periplasm | - | (OHIPCCOO_03919 and OHIPCCOO_04592 and OHIPCCOO_00443) or (OHIPCCOO_03919 and OHIPCCOO_04592 and OHIPCCOO_04475) | -
Murein D,D-carboxypeptidase (murein5px4p) (periplasm) | H2O + Two disacharide linked murein units, pentapeptide crosslinked tetrapeptide (A2pm->D-ala) (middle of chain) → D-alanine + Two disacharide linked murein units, tetrapeptide corsslinked tetrapeptide (A2pm->D-ala) (middle of chain) | periplasm | - | OHIPCCOO_03922 or OHIPCCOO_00632 or OHIPCCOO_03664 or OHIPCCOO_01979 or OHIPCCOO_04170 or OHIPCCOO_01409 | -
Murein D,D-endopeptidase (murein4px4p) (periplasm) | H2O + Two disacharide linked murein units, tetrapeptide corsslinked tetrapeptide (A2pm->D-ala) (middle of chain) → Two linked disacharide tetrapeptide murein units (uncrosslinked, middle of chain) | periplasm | - | OHIPCCOO_00632 or OHIPCCOO_01505 or OHIPCCOO_01699 or OHIPCCOO_02430 or OHIPCCOO_02221 or OHIPCCOO_01652 or OHIPCCOO_04170 | -
Murein lytic transglycosylase (murein4p4p) (periplasm) | Two linked disacharide tetrapeptide murein units (uncrosslinked, middle of chain) → 2 N-Acetyl-D-glucosamine(anhydrous)N-Acetylmuramyl-tetrapeptide | periplasm | - | OHIPCCOO_00847 or OHIPCCOO_04686 or OHIPCCOO_01020 or OHIPCCOO_01138 or OHIPCCOO_03034 or OHIPCCOO_01279 or OHIPCCOO_04413 or OHIPCCOO_03233 | -
N-Acetyl-D-glucosamine(anhydrous)N-Acetylmuramyl-tetrapeptide amidase (periplasm) | N-Acetyl-D-glucosamine(anhydrous)N-Acetylmuramyl-tetrapeptide + H2O → L-alanine-D-glutamate-meso-2,6-diaminoheptanedioate-D-alanine + N-Acetyl-D-glucosamine(anhydrous)N-Acetylmuramic acid | periplasm | - | OHIPCCOO_01016 or OHIPCCOO_04895 or OHIPCCOO_01404 or OHIPCCOO_03631 | -
Tetrapeptide L,D-carboxypeptidase (periplasm) | L-alanine-D-glutamate-meso-2,6-diaminoheptanedioate-D-alanine + H2O → L-alanine-D-glutamate-meso-2,6-diaminoheptanedioate + D-alanine | periplasm | - | OHIPCCOO_01652 | -
N-Acetyl-D-glucosamine(anhydrous)N-Acetylmuramyl-tetrapeptide L,D-carboxypeptidase (periplasmic) | N-Acetyl-D-glucosamine(anhydrous)N-Acetylmuramyl-tetrapeptide + H2O → D-alanine + N-Acetyl-D-glucosamine(anhydrous)N-Acetylmuramyl-tripeptide | periplasm | - | OHIPCCOO_01652 | -
N-Acetyl-D-glucosamine(anhydrous)N-Acetylmuramyl-tripeptide amidase (periplasm) | N-Acetyl-D-glucosamine(anhydrous)N-Acetylmuramyl-tripeptide + H2O → L-alanine-D-glutamate-meso-2,6-diaminoheptanedioate + N-Acetyl-D-glucosamine(anhydrous)N-Acetylmuramic acid | periplasm | - | OHIPCCOO_04895 or OHIPCCOO_01404 or OHIPCCOO_01016 or OHIPCCOO_03631 | -
Murein L,D-carboxypeptidase (murein4p4p) (periplasm) | H2O + Two linked disacharide tetrapeptide murein units (uncrosslinked, middle of chain) → D-alanine + Two linked disacharide tetrapeptide and tripeptide murein units (uncrosslinked, middle of chain) | periplasm | - | OHIPCCOO_03575 or OHIPCCOO_02005 or OHIPCCOO_03217 or OHIPCCOO_02406 or OHIPCCOO_03688 | -
Murein L,D-carboxypeptidase (murein4p3p) (periplasm) | H2O + Two linked disacharide tetrapeptide and tripeptide murein units (uncrosslinked, middle of chain) → D-alanine + Two linked disacharide tripeptide murein units (uncrosslinked, middle of chain) | periplasm | - | OHIPCCOO_03217 or OHIPCCOO_03688 or OHIPCCOO_02005 or OHIPCCOO_02406 or OHIPCCOO_03575 | -
Murein lytic transglycosylase (murein3p3p) (periplasm) | Two linked disacharide tripeptide murein units (uncrosslinked, middle of chain) → 2 N-Acetyl-D-glucosamine(anhydrous)N-Acetylmuramyl-tripeptide | periplasm | - | OHIPCCOO_04686 or OHIPCCOO_01020 or OHIPCCOO_01138 or OHIPCCOO_03034 or OHIPCCOO_00847 or OHIPCCOO_01279 or OHIPCCOO_04413 or OHIPCCOO_03233 | -
Murein lytic transglycosylase (murein4p3p) (periplasm) | Two linked disacharide tetrapeptide and tripeptide murein units (uncrosslinked, middle of chain) → N-Acetyl-D-glucosamine(anhydrous)N-Acetylmuramyl-tripeptide + N-Acetyl-D-glucosamine(anhydrous)N-Acetylmuramyl-tetrapeptide | periplasm | - | OHIPCCOO_00847 or OHIPCCOO_04686 or OHIPCCOO_01020 or OHIPCCOO_01138 or OHIPCCOO_03034 or OHIPCCOO_01279 or OHIPCCOO_04413 or OHIPCCOO_03233 | -
Murein L,D-carboxypeptidase (murein5px4p) (periplasm) | H2O + Two disacharide linked murein units, pentapeptide crosslinked tetrapeptide (A2pm->D-ala) (middle of chain) → D-alanyl-D-alanine zwitterion + Two disacharide linked murein units, tripeptide crosslinked tetrapeptide (A2pm->D-ala) (middle of chain) | periplasm | - | OHIPCCOO_03575 or OHIPCCOO_02005 or OHIPCCOO_03217 or OHIPCCOO_02406 or OHIPCCOO_03688 | -
Murein D,D-endopeptidase (murein3px4p) (periplasm) | H2O + Two disacharide linked murein units, tripeptide crosslinked tetrapeptide (A2pm->D-ala) (middle of chain) → Two linked disacharide tetrapeptide and tripeptide murein units (uncrosslinked, middle of chain) | periplasm | - | OHIPCCOO_00632 or OHIPCCOO_01505 or OHIPCCOO_01699 or OHIPCCOO_02430 or OHIPCCOO_02221 or OHIPCCOO_01652 or OHIPCCOO_04170 | -
Murein D,D-endopeptidase (murein5px4p) (periplasm) | H2O + Two disacharide linked murein units, pentapeptide crosslinked tetrapeptide (A2pm->D-ala) (middle of chain) → Two linked disacharide pentapeptide and tetrapeptide murein units (uncrosslinked, middle of chain) | periplasm | - | OHIPCCOO_00632 or OHIPCCOO_01505 or OHIPCCOO_01699 or OHIPCCOO_01652 or OHIPCCOO_04170 or OHIPCCOO_02430 or OHIPCCOO_02221 | -
Murein D,D-carboxypeptidase (murein5p4p) (periplasm) | H2O + Two linked disacharide pentapeptide and tetrapeptide murein units (uncrosslinked, middle of chain) → D-alanine + Two linked disacharide tetrapeptide murein units (uncrosslinked, middle of chain) | periplasm | - | OHIPCCOO_03922 or OHIPCCOO_00632 or OHIPCCOO_03664 or OHIPCCOO_01979 or OHIPCCOO_01409 or OHIPCCOO_04170 | -
Murein crosslinking transpeptidase 1A:(A2pm->D-ala) (periplasm) | Three linked disacharide pentapeptide murein units (uncrosslinked, middle of chain) → 2 D-alanine + Three disacharide linked murein units (pentapeptide crosslinked tetrapeptide (A2pm->D-ala) tetrapeptide corsslinked tetrapeptide (A2pm->D-ala)) (middle of chain) | periplasm | - | (OHIPCCOO_03919 and OHIPCCOO_04592 and OHIPCCOO_00443) or (OHIPCCOO_03919 and OHIPCCOO_04592 and OHIPCCOO_04475) | -
Murein D,D-carboxypeptidase (murein5px4px4p) (periplasm) | H2O + Three disacharide linked murein units (pentapeptide crosslinked tetrapeptide (A2pm->D-ala) tetrapeptide corsslinked tetrapeptide (A2pm->D-ala)) (middle of chain) → D-alanine + Three disacharide linked murein units (tetrapeptide crosslinked tetrapeptide (A2pm->D-ala) & tetrapeptide corsslinked tetrapeptide (A2pm->D-ala)) (middle of chain) | periplasm | - | OHIPCCOO_03922 or OHIPCCOO_00632 or OHIPCCOO_03664 or OHIPCCOO_01979 or OHIPCCOO_01409 or OHIPCCOO_04170 | -
Murein D,D-endopeptidase (murein4px4px4p) (periplasm) | H2O + Three disacharide linked murein units (tetrapeptide crosslinked tetrapeptide (A2pm->D-ala) & tetrapeptide corsslinked tetrapeptide (A2pm->D-ala)) (middle of chain) → Three disacharide linked murein units (tetrapeptide crosslinked tetrapeptide (A2pm->D-ala), one uncrosslinked tetrapaptide) (middle of chain) | periplasm | - | OHIPCCOO_00632 or OHIPCCOO_01505 or OHIPCCOO_01699 or OHIPCCOO_04170 or OHIPCCOO_01652 or OHIPCCOO_02430 or OHIPCCOO_02221 | -
Murein lytic transglycosylase (murein4px4p4p) (periplasm) | Three disacharide linked murein units (tetrapeptide crosslinked tetrapeptide (A2pm->D-ala), one uncrosslinked tetrapaptide) (middle of chain) → N-Acetyl-D-glucosamine(anhydrous)N-Acetylmuramyl-tetrapeptide + Two disacharide linked murein units, tetrapeptide corsslinked tetrapeptide (A2pm->D-ala) (middle of chain) | periplasm | - | OHIPCCOO_04686 or OHIPCCOO_01020 or OHIPCCOO_01138 or OHIPCCOO_03034 or OHIPCCOO_00847 or OHIPCCOO_01279 or OHIPCCOO_04413 or OHIPCCOO_03233 | -
Murein crosslinking transpeptidase 1B:(A2pm->A2pm) (periplasm) | Two linked disacharide pentapeptide murein units (uncrosslinked, middle of chain) → D-alanyl-D-alanine zwitterion + Two disacharide linked murein units, pentapeptide corsslinked tripeptide (A2pm->A2pm) (middle of chain) | periplasm | - | OHIPCCOO_02406 or OHIPCCOO_03575 | -
Murein L,D-carboxypeptidase (murein5px3p) (periplasm) | H2O + Two disacharide linked murein units, pentapeptide corsslinked tripeptide (A2pm->A2pm) (middle of chain) → D-alanyl-D-alanine zwitterion + Two disacharide linked murein units, tripeptide crosslinked tripeptide (A2pm->A2pm) (middle of chain) | periplasm | - | OHIPCCOO_03575 or OHIPCCOO_02005 or OHIPCCOO_03217 or OHIPCCOO_02406 or OHIPCCOO_03688 | -
Murein L,D-endopeptidase (murein3px3p) (periplasm) | H2O + Two disacharide linked murein units, tripeptide crosslinked tripeptide (A2pm->A2pm) (middle of chain) → Two linked disacharide tripeptide murein units (uncrosslinked, middle of chain) | periplasm | - | OHIPCCOO_01505 | -
Murein L,D-endopeptidase (murein5px3p) (periplasm) | H2O + Two disacharide linked murein units, pentapeptide corsslinked tripeptide (A2pm->A2pm) (middle of chain) → Two linked disacharide pentapeptide and tripeptide murein units (uncrosslinked, middle of chain) | periplasm | - | OHIPCCOO_01505 | -
Murein D,D-carboxypeptidase (murein5p3p) (periplasm) | H2O + Two linked disacharide pentapeptide and tripeptide murein units (uncrosslinked, middle of chain) → D-alanine + Two linked disacharide tetrapeptide and tripeptide murein units (uncrosslinked, middle of chain) | periplasm | - | OHIPCCOO_03922 or OHIPCCOO_00632 or OHIPCCOO_03664 or OHIPCCOO_01979 or OHIPCCOO_01409 or OHIPCCOO_04170 | -
DsbC:glutathione thiotransferase | Protein disulfide isomerase II (oxidized) + 2 glutathionate(1-) → Protein disulfide isomerase II (reduced) + glutathione disulfide(2-) | periplasm | - | OHIPCCOO_00920 | -
DsbG:glutathione thiotransferase | Periplasmic disulfide isomerase/thiol-disulphide oxidase (oxidized) + 2 glutathionate(1-) → Periplasmic disulfide isomerase/thiol-disulphide oxidase (reduced) + glutathione disulfide(2-) | periplasm | - | OHIPCCOO_03949 | -
Phospholipase A2 (phosphatidylethanolamine, n-C14:1) (periplasm) | H2O + Phosphatidylethanolamine (ditetradec-7-enoyl, n-C14:1) → 1-Acyl-sn-glycero-3-phosphoethanolamine (n-C14:1) + hydron + myristoleate | periplasm | - | OHIPCCOO_05284 | -
Lysophospholipase L1 (2-acylglycerophosphoethanolamine, n-C14:1) (periplasm) | 1-Acyl-sn-glycero-3-phosphoethanolamine (n-C14:1) + H2O → glycerophosphatidylethanolamine + hydron + myristoleate | periplasm | - | OHIPCCOO_04038 | -
Phospholipase A2 (phosphatidylethanolamine, n-C18:1) (periplasm) | H2O + Phosphatidylethanolamine (dioctadec-11-enoyl, n-C18:1) → 1-Acyl-sn-glycero-3-phosphoethanolamine (n-C18:1) + hydron + oleate | periplasm | - | OHIPCCOO_05284 | -
Lysophospholipase L1 (2-acylglycerophosphoethanolamine, n-C18:1) (periplasm) | 1-Acyl-sn-glycero-3-phosphoethanolamine (n-C18:1) + H2O → glycerophosphatidylethanolamine + hydron + oleate | periplasm | - | OHIPCCOO_04038 | -
Phospholipase A2 (phosphatidylethanolamine, n-C14:0) (periplasm) | H2O + Phosphatidylethanolamine (ditetradecanoyl, n-C14:0) → 1-myristoyl-sn-glycero-3-phosphoethanolamine zwitterion + hydron + tetradecanoate | periplasm | - | OHIPCCOO_05284 | -
Murein D,D-carboxypeptidase (murein5p5p) (periplasm) | H2O + Two linked disacharide pentapeptide murein units (uncrosslinked, middle of chain) → D-alanine + Two linked disacharide pentapeptide and tetrapeptide murein units (uncrosslinked, middle of chain) | periplasm | - | OHIPCCOO_03922 or OHIPCCOO_00632 or OHIPCCOO_03664 or OHIPCCOO_01979 or OHIPCCOO_01409 or OHIPCCOO_04170 | -
N-Acetyl-D-glucosamine(anhydrous)N-Acetylmuramyl-tetrapeptide beta -1,4-N-acetylglucosaminidase | N-Acetyl-D-glucosamine(anhydrous)N-Acetylmuramyl-tetrapeptide + H2O → N-acetyl-D-glucosamine + 1,6-anhydrous-N-Acetylmuramyl-tetrapeptide | cytosol | - | OHIPCCOO_03223 | -
Anhydrous-N-Acetylmuramyl-tetrapeptide L,D-carboxypeptidase | 1,6-anhydrous-N-Acetylmuramyl-tetrapeptide + H2O → D-alanine + 1,6-anhydrous-N-Acetylmuramyl-tripeptide | cytosol | - | OHIPCCOO_03035 | -
Anhydrous-N-Acetylmuramyl-tetrapeptide amidase | 1,6-anhydrous-N-Acetylmuramyl-tetrapeptide + H2O → L-alanine-D-glutamate-meso-2,6-diaminoheptanedioate-D-alanine + 1,6-anhydro-N-acetyl-beta-muramate | cytosol | - | OHIPCCOO_04568 | -
Murein L,D-carboxypeptidase (murein5p5p) (periplasm) | H2O + Two linked disacharide pentapeptide murein units (uncrosslinked, middle of chain) → D-alanyl-D-alanine zwitterion + Two linked disacharide pentapeptide and tripeptide murein units (uncrosslinked, middle of chain) | periplasm | - | OHIPCCOO_03217 or OHIPCCOO_02406 or OHIPCCOO_03688 or OHIPCCOO_03575 or OHIPCCOO_02005 | -
Phosphatidylglycerol phosphate phosphatase (periplasm, n-C14:0) | H2O + Phosphatidylglycerophosphate (didodecanoyl, n-C12:0) → Phosphatidylglycerol (didodecanoyl, n-C12:0) + phosphate | periplasm | - | OHIPCCOO_04124 or OHIPCCOO_02889 | -
Phosphatidylglycerol phosphate phosphatase (periplasm, n-C18:1) | H2O + Phosphatidylglycerophosphate (dioctadec-11-enoyl, n-C18:1) → Phosphatidylglycerol (dioctadec-11-enoyl, n-C18:1) + phosphate | periplasm | - | OHIPCCOO_04124 or OHIPCCOO_02889 | -
Lysophospholipase L2 (2-acylglycerophosphoglycerol, n-C14:0) | 2-Acyl-sn-glycero-3-phosphoglycerol (n-C14:0) + H2O → sn-glycero-3-phosphoglycerol(1-) + hydron + tetradecanoate | cytosol | - | OHIPCCOO_05280 | -
Lysophospholipase L2 (2-acylglycerophosphoglycerol, n-C16:0) | 2-Acyl-sn-glycero-3-phosphoglycerol (n-C16:0) + H2O → sn-glycero-3-phosphoglycerol(1-) + hydron + hexadecanoate | cytosol | - | OHIPCCOO_05280 | -
Lysophospholipase L2 (2-acylglycerophosphoglycerol, n-C12:0) | 2-Acyl-sn-glycero-3-phosphoglycerol (n-C12:0) + H2O → dodecanoate + sn-glycero-3-phosphoglycerol(1-) + hydron | cytosol | - | OHIPCCOO_05280 | -
Phosphoethanolamine transferase (c-C16:1) | (Kdo)2-lipid A(6-) (E. coli) + Phosphatidylethanolamine (dihexadec-9enoyl, n-C16:1) → 1,2-di-palmitoleoyl-2-sn-glycerol + Phosphoethanolamine KDO(2)-lipid (A) | periplasm | - | OHIPCCOO_00252 | -
Phosphatidylserine syntase (n-C16:0) | CDP-dipalmitoyl-sn-glycerol(2-) + L-serine → cytidine 5'-monophosphate(2-) + hydron + Phosphatidylserine (dihexadecanoyl, n-C16:0) | cytosol | - | OHIPCCOO_01252 | -
Phosphatidylglycerol phosphate phosphatase (periplasm, n-C16:1) | H2O + Phosphatidylglycerophosphate (dihexadec-9-enoyl, n-C16:1) → Phosphatidylglycerol (dihexadec-9-enoyl, n-C16:1) + phosphate | periplasm | - | OHIPCCOO_04124 or OHIPCCOO_02889 | -
Phospholipase A1 (phosphatidylethanolamine, n-C14:1) (periplasm) | H2O + Phosphatidylethanolamine (ditetradec-7-enoyl, n-C14:1) → 2-Acyl-sn-glycero-3-phosphoethanolamine (n-C14:1) + hydron + myristoleate | periplasm | - | OHIPCCOO_05284 | -
Lysophospholipase L2 (2-acylglycerophosphoethanolamine, n-C12:0) | 2-Acyl-sn-glycero-3-phosphoethanolamine (n-C12:0) + H2O → dodecanoate + glycerophosphatidylethanolamine + hydron | cytosol | - | OHIPCCOO_05280 | -
Phospholipase A2 (phosphatidylethanolamine, n-C12:0) (periplasm) | H2O + Phosphatidylethanolamine (didodecanoyl, n-C12:0) → PE(12:0/0:0) + dodecanoate + hydron | periplasm | - | OHIPCCOO_05284 | -
Lysophospholipase L2 (2-acylglycerophosphotidate, n-C12:0) | 2-dodecanoyl-sn-glycerol 3-phosphate + H2O → dodecanoate + sn-glycerol 3-phosphate(2-) + 2 hydron | cytosol | - | OHIPCCOO_05280 | -
Phospholipase A2 (phosphatidylethanolamine, n-C16:1) (periplasm) | H2O + Phosphatidylethanolamine (dihexadec-9enoyl, n-C16:1) → 1-Acyl-sn-glycero-3-phosphoethanolamine (n-C16:1) + hydron + palmitoleate | periplasm | - | OHIPCCOO_05284 | -
Lysophospholipase L1 (2-acylglycerophosphoethanolamine, n-C16:1) (periplasm) | 1-Acyl-sn-glycero-3-phosphoethanolamine (n-C16:1) + H2O → glycerophosphatidylethanolamine + hydron + palmitoleate | periplasm | - | OHIPCCOO_04038 | -
Lysophospholipase L2 (2-acylglycerophosphotidate, n-C14:0) | 2-tetradecanoyl-sn-glycerol 3-phosphate + H2O → sn-glycerol 3-phosphate(2-) + 2 hydron + tetradecanoate | cytosol | - | OHIPCCOO_05280 | -
Lysophospholipase L2 (2-acylglycerophosphotidate, n-C16:0) | 2-hexadecanoyl-sn-glycerol 3-phosphate + H2O → sn-glycerol 3-phosphate(2-) + 2 hydron + hexadecanoate | cytosol | - | OHIPCCOO_05280 | -
Lysophospholipase L2 (2-acylglycerophosphotidate, n-C16:1) | 2-hexadec-9-enoyl-sn-glycerol 3-phosphate + H2O → sn-glycerol 3-phosphate(2-) + 2 hydron + palmitoleate | cytosol | - | OHIPCCOO_05280 | -
Lysophospholipase L2 (2-acylglycerophosphotidate, n-C18:0) | 2-octadecanoyl-sn-glycerol 3-phosphate + H2O → sn-glycerol 3-phosphate(2-) + 2 hydron + octadecanoate | cytosol | - | OHIPCCOO_05280 | -
Lysophospholipase L2 (2-acylglycerophosphotidate, n-C18:1) | 2-octadec-11-enoyl-sn-glycerol 3-phosphate + H2O → sn-glycerol 3-phosphate(2-) + 2 hydron + oleate | cytosol | - | OHIPCCOO_05280 | -
Cyclic pyranopterin monophosphate synthase | GTP(4-) + H2O → Cyclic pyranopterin monophosphate + diphosphate(3-) | cytosol | - | OHIPCCOO_03724 and OHIPCCOO_03726 | -
Lipoate-ATP adenylate transferase | ATP(4-) + (R)-lipoic acid → Lipoyl-AMP + diphosphate(3-) | cytosol | - | OHIPCCOO_04692 | -
Lipoyl-adenylate protein ligase | Lipoyl-AMP → adenosine 5'-monophosphate(2-) + Lipoate (protein bound) | cytosol | - | OHIPCCOO_04692 | -
1-O-Methyl-Beta-D-glucuronidase | H2O + 1-O-methyl-Beta-D-glucuronate → D-glucopyranuronate + methanol | cytosol | - | OHIPCCOO_02471 | -
Enterochelin Esterase (Fe containing) | Fe-enterobactin + H2O → 2-3-dihydroxybenzoylserine trimer-Fe-III | cytosol | - | OHIPCCOO_03970 | -
Fe(III)-(2,3-dihydroxybenzoylserine)3 reductase via NADPH | 2 2-3-dihydroxybenzoylserine trimer-Fe-III + NADPH(4-) → 2 2-3-dihydroxybenzoylserine trimer + 2 iron(2+) + 3 hydron + NADP(3-) | cytosol | - | OHIPCCOO_00746 | -
tellurite methyltransferase | (S)-S-adenosyl-L-methionine + tellurite → S-adenosyl-L-homocysteine zwitterion + methanetelluronate(1-) | cytosol | - | OHIPCCOO_02773 | -
Phospho-AI-2 isomerase | (2S)-2-hydroxy-3,4-diketopentyl phosphate(2-) → 3-hydroxy-5-phosphonooxypentane-2,4-dione | cytosol | - | OHIPCCOO_02676 | -
?-D-xyloside xylohydrolase | H2O + Isoprimeverose → D-glucopyranose + D-xylopyranose | cytosol | - | OHIPCCOO_00142 | -
Phosphoethanolamine transferase (c-C16:1) | (Kdo)2-lipid A(6-) (E. coli) + Phosphatidylethanolamine (dioctadec-11-enoyl, n-C18:1) → 1,2-di-[(11Z)-octadecenoyl]glycerol + Phosphoethanolamine KDO(2)-lipid (A) | periplasm | - | OHIPCCOO_00252 | -
Acid phosphatase (FMN) | FMN + H2O → phosphate + riboflavin | periplasm | - | OHIPCCOO_04162 | -
cyclic bis(3'->5')diguanylate 3'-guanylylhydrolase | Ecoli_panGEMs__C16463 + H2O → pGpG(3-) | cytosol | - | OHIPCCOO_02266 and OHIPCCOO_03672 and OHIPCCOO_01651 and OHIPCCOO_03409 and OHIPCCOO_01444 and OHIPCCOO_00271 and OHIPCCOO_05007 and OHIPCCOO_04085 and OHIPCCOO_02706 | -
S-adenosyl-L-methionine:tRNA 5-(aminomethyl)-2-thiouridylate N-methyltransferase | Ecoli_panGEMs__C11478 + (S)-S-adenosyl-L-methionine → Ecoli_panGEMs__C04728 + S-adenosyl-L-homocysteine zwitterion | cytosol | - | OHIPCCOO_01509 | -
6-carboxy-5,6,7,8-tetrahydropterin ammonia-lyase | Ecoli_panGEMs__cph4 → 7-carboxylato-7-deazaguanine + Ecoli_panGEMs__nh4 | cytosol | - | OHIPCCOO_01060 | -
acyl-CoA:L-glutamine N-acyltransferase | Ecoli_panGEMs__acoa + L-glutamine → Ecoli_panGEMs__C02716 + coenzyme A(4-) | cytosol | - | OHIPCCOO_00988 | -
N4-acetylcytidine amidohydrolase | Ecoli_panGEMs__C22293 + H2O → acetate + cytidine | cytosol | - | OHIPCCOO_00913 | -
peptidylproline cis-trans-isomerase | Ecoli_panGEMs__C03798 → Ecoli_panGEMs__C03633 | cytosol | - | OHIPCCOO_00486 and OHIPCCOO_00468 and OHIPCCOO_05333 and OHIPCCOO_04856 and OHIPCCOO_04649 and OHIPCCOO_04010 | -
ferrocytochrome-c:hydrogen-peroxide oxidoreductase | 2 Ecoli_panGEMs__focytcc553 + Ecoli_panGEMs__h2o2 → 2 Ecoli_panGEMs__ficytc + 2 H2O | cytosol | - | OHIPCCOO_00282 | -
[Wnt]-O-(9Z)-hexadec-9-enoyl-L-serine acylhydrolase | Ecoli_panGEMs__C21171 + H2O → Ecoli_panGEMs__C08362 + Ecoli_panGEMs__C21172 | cytosol | - | OHIPCCOO_04874 and OHIPCCOO_03870 | -
CDP-diacylglycerol:phosphatidylglycerol diacylglycerolphosphotransferase (CMP-forming) | Ecoli_panGEMs__cdpdag_cho + Ecoli_panGEMs__pglyc_cho → Ecoli_panGEMs__clpn_cho + cytidine 5'-monophosphate(2-) | cytosol | - | OHIPCCOO_03282 | -
glutathione gamma-glutamyl cyclotransferase (5-oxo-L-proline producing) | glutathionate(1-) → Ecoli_panGEMs__5oxpro + L-cysteinylglycine zwitterion | cytosol | - | OHIPCCOO_03013 | -
2-O-(alpha-D-mannosyl)-3-phosphoglycerate phosphohydrolase | Ecoli_panGEMs__C11516 + H2O → Ecoli_panGEMs__manglyc + phosphate | cytosol | - | OHIPCCOO_02098 | -
(S)-ethylmalonyl-CoA carboxy-lyase (butanoyl-CoA-forming) | Ecoli_panGEMs__C18026 → butyryl-CoA(4-) + Ecoli_panGEMs__co2 | cytosol | - | OHIPCCOO_00896 | -
Ferrichrome Fe(III)-loading reaction (spontaneous) | iron(3+) + Ferrichrome minus Fe(III) → Ferrichrome | extracellular space | - | none (spontaneous) | -
Aerobactin Fe-loading reaction (spontaneous) | aerobactinate(3-) + iron(3+) → Aerobactin | extracellular space | - | none (spontaneous) | -
Ferroxamine Fe3-loading reaction (spontaneous) | iron(3+) + Ferroxamine minus Fe(3) → Generic ferrioxamine-Fe-III | extracellular space | - | none (spontaneous) | -
Enterobactin Fe(III) binding (spontaneous) | enterobactin + iron(3+) → Fe-enterobactin | extracellular space | - | none (spontaneous) | -
Fe(III) hydroxamate Fe-loading reaction (spontaneaous) | iron(3+) + Fe(III)hydoxamate, unloaded → Fe(III)hydroxamate | extracellular space | - | none (spontaneous) | -
Coprogen Fe-loading reaction (spontaneaous) | Coprogen unloaded (no Fe(III)) + iron(3+) → Coprogen | extracellular space | - | none (spontaneous) | -
Dicitrate Fe(III) binding (spontaneous) | 2 citrate(3-) + iron(3+) → Fe(III)dicitrate | extracellular space | - | none (spontaneous) | -
O16 antigen polymerase (periplasm) | 2 O16 antigen undecaprenyl diphosphate → hydron + (O16 antigen)x2 undecaprenyl diphosphate + ditrans,polycis-undecaprenyl diphosphate(3-) | periplasm | - | GAP | -
O16 antigen polymerase (periplasm) | (O16 antigen)x2 undecaprenyl diphosphate + O16 antigen undecaprenyl diphosphate → hydron + (O16 antigen)x3 undecaprenyl diphosphate + ditrans,polycis-undecaprenyl diphosphate(3-) | periplasm | - | GAP | -
O16 antigen polymerase (periplasm) | (O16 antigen)x3 undecaprenyl diphosphate + O16 antigen undecaprenyl diphosphate → hydron + (O16 antigen)x4 undecaprenyl diphosphate + ditrans,polycis-undecaprenyl diphosphate(3-) | periplasm | - | GAP | -
O16 anitgen (x4) ligase (periplasm) | Core oligosaccharide lipid A + (O16 antigen)x4 undecaprenyl diphosphate → hydron + (O16 antigen)x4 core oligosaccharide lipid A + ditrans,polycis-undecaprenyl diphosphate(3-) | periplasm | - | GAP | -
2-hydroxycyclohepta-1,4,6-triene-1-carboxyl-CoA thioesterase | 2-hydroxycyclohepta-1,4,6-triene-1-carboxyl-CoA + H2O → 2-hydroxycyclohepta-1,4,6-triene-1-carboxylate + coenzyme A(4-) | cytosol | - | GAP | -
aconitase (half-reaction A, Citrate hydro-lyase) | citrate(3-) ⇌ cis-aconitate(3-) + H2O | cytosol | - | OHIPCCOO_04560 or OHIPCCOO_02891 | -
Fe-enterobactin reduction via nadph | 2 Fe-enterobactin + NADPH(4-) → 2 enterobactin + 2 iron(2+) + hydron + NADP(3-) | cytosol | - | OHIPCCOO_00746 | -
Ferric-dicitrate reductase via nadph | 2 Fe(III)dicitrate + NADPH(4-) → 4 citrate(3-) + 2 iron(2+) + hydron + NADP(3-) | cytosol | - | OHIPCCOO_00746 | -